One subsystem of Lactobacillus plantarum strain DmCS_001 (Tjmoutinho/Lactobacillus), a genome-scale metabolic model of Lactiplantibacillus plantarum: 9 reactions and 18 genes.
The model file names no subsystems; reactions are grouped by the subsystem or pathway that their identifiers have in BiGG, VMH, KEGG or MetaCyc, so a group may be only a fragment of its pathway.

reaction | equation | compartment | EC | gene rule | PMID
(R)-Lactate:ferricytochrome-c 2-oxidoreductase | 2 Cytochrome c3+ + D-Lactate <-> Pyruvate + 2 H+ + 2 Cytochrome c2+ | cytosol | 1.1.2.4 | 1590_._143_._peg_._1624 or 1590_._143_._peg_._278 | -
Pyruvate:oxygen 2-oxidoreductase (phosphorylating) | O2 + Phosphate + Pyruvate + H+ -> CO2 + H2O2 + Acetylphosphate | cytosol | 1.2.3.3 | 1590_._143_._peg_._1642 or 1590_._143_._peg_._1644 or 1590_._143_._peg_._692 or 1590_._143_._peg_._979 or 1590_._143_._peg_._981 | -
ATP:pyruvate,water phosphotransferase | H2O + ATP + Pyruvate -> Phosphate + AMP + Phosphoenolpyruvate + 3 H+ | cytosol | 2.7.9.2 | 1590_._143_._peg_._154 | -
(R)-Lactate:NAD+ oxidoreductase | NAD + D-Lactate <-> NADH + Pyruvate + H+ | cytosol | 1.1.1.28 | (1590_._143_._peg_._1624 or 1590_._143_._peg_._278) or (1590_._143_._peg_._1624 or 1590_._143_._peg_._278) | -
(S)-Lactate:ferricytochrome-c 2-oxidoreductase | 2 Cytochrome c3+ + L-Lactate <-> Pyruvate + 2 H+ + 2 Cytochrome c2+ | cytosol | 1.1.2.3 | 1590_._143_._peg_._1137 or 1590_._143_._peg_._1687 or 1590_._143_._peg_._2118 or 1590_._143_._peg_._3150 or 1590_._143_._peg_._503 | -
Acetyl-CoA:formate C-acetyltransferase | Acetyl-CoA + Formate <-> CoA + Pyruvate | cytosol | 2.3.1.54 | 1590_._143_._peg_._3166 or 1590_._143_._peg_._3167 | -
oxaloacetate carboxy-lyase (pyruvate-forming) | Oxaloacetate + H+ -> CO2 + Pyruvate | cytosol | 1.1.1.38, 1.1.1.40, 4.1.1.112 | 1590_._143_._peg_._2816 | -
(S)-malate:NAD+ oxidoreductase (decarboxylating) | NAD + L-Malate -> NADH + CO2 + Pyruvate | cytosol | 1.1.1.38, 1.1.1.39 | 1590_._143_._peg_._1709 | -
(S)-Malate:NADP+ oxidoreductase(oxaloacetate-decarboxylating) | NADP + L-Malate -> NADPH + CO2 + Pyruvate | cytosol | 1.1.1.40 | 1590_._143_._peg_._1134 | -

Subsystem: Pyruvate metabolism